One subsystem of Lactobacillus plantarum strain RI-029 (Tjmoutinho/Lactobacillus), a genome-scale metabolic model of Lactiplantibacillus plantarum: 8 reactions and 7 genes.
The model file names no subsystems; reactions are grouped by the subsystem or pathway that their identifiers have in BiGG, VMH, KEGG or MetaCyc, so a group may be only a fragment of its pathway.

- ATP + Thiamin ⇌ AMP + TPP + H+ in the cytosol. ATP:thiamine diphosphotransferase (EC 2.7.6.2), encoded by 1590_._624_._peg_._596.
- ATP + H+ + Thiamine phosphate ⇌ ADP + TPP in the cytosol. ATP:thiamin-phosphate phosphotransferase (EC 2.7.4.16), encoded by 1590_._624_._peg_._789.
- H2O + Thiamin → H+ + Toxopyrimidine + 4-Methyl-5--2-hydroxyethyl-thiazole in the cytosol. Thiamin hydrolase (EC 3.5.99.2), encoded by 1590_._624_._peg_._974.
- ATP + Toxopyrimidine ⇌ ADP + H+ + 4-Amino-5-phosphomethyl-2-methylpyrimidine in the cytosol. ATP:4-amino-5-hydroxymethyl-2-methylpyrimidine 5-phosphotransferase (EC 2.7.1.49), encoded by 1590_._624_._peg_._1111.
- ATP + H+ + 4-Amino-5-phosphomethyl-2-methylpyrimidine ⇌ ADP + 4-Amino-2-methyl-5-diphosphomethylpyrimidine in the cytosol. ATP:4-amino-2-methyl-5-phosphomethylpyrimidine phosphotransferase (EC 2.7.4.7), encoded by 1590_._624_._peg_._1111.
- 4-Methyl-5--2-phosphoethyl-thiazole + 4-Amino-2-methyl-5-diphosphomethylpyrimidine ⇌ PPi + Thiamine phosphate in the cytosol. 2-methyl-4-amino-5-hydroxymethylpyrimidine-diphosphate:4-methyl-5-(2-phosphoethyl)-thiazole 2-methyl-4-aminopyridine-5-methenyltransferase (EC 2.5.1.3), encoded by 1590_._624_._peg_._1110.
- ATP + 4-Methyl-5--2-hydroxyethyl-thiazole ⇌ ADP + H+ + 4-Methyl-5--2-phosphoethyl-thiazole in the cytosol. ATP:4-methyl-5-(2-hydroxyethyl)-thiazole 2-phosphotransferase (EC 2.7.1.50), encoded by 1590_._624_._peg_._1112.
- Pyruvate + H+ + Glyceraldehyde3-phosphate → CO2 + 1-deoxy-D-xylulose5-phosphate in the cytosol. 1-Deoxy-D-xylulose-5-phosphate pyruvate-lyase (carboxylating) (EC 2.2.1.7), encoded by 1590_._624_._peg_._2711.

Subsystem: Thiamine metabolism